Chloroalkane and chloroalkene degradation in Enterococcus faecalis
Subsystem of 657310.3 (emmamglass/PATHGENN), a genome-scale metabolic model of Enterococcus faecalis. It holds 7 reactions and 6 genes.
The model file names no subsystems; reactions are grouped by the subsystem or pathway that their identifiers have in BiGG, VMH, KEGG or MetaCyc, so a group may be only a fragment of its pathway.
Gene identifiers with a prefix, such as ene:ENT_03190, appear to be sequence matches in KEGG and can belong to other species.

1. Chloroacetaldehyde:NAD+ oxidoreductase (rxn03598_c), EC 1.2.1.-, 1.2.1.3
   2-Chloroethanal + H2O + NAD <=> Chloroacetic acid + NADH + 2 H+  (cytosol)
   Genes: ene:ENT_03190

2. cis-1,3-Dichloropropene chlorohydrolase (rxn03669_c), EC 3.8.1.5
   cis-1,3-Dichloropropene + H2O <=> cis-3-Chloro-2-propene-1-ol + H+ + Cl-  (cytosol)
   Genes: dia:Dtpsy_1592

3. 1,2-Dichloroethane halidohydrolase (rxn03596_c), EC 3.8.1.5
   Dutch liquid + H2O <=> 2-Chloroethanol + H+ + Cl-  (cytosol)
   Genes: dia:Dtpsy_1592

4. trans-1,3-Dichloropropene chlorohydrolase (rxn03668_c), EC 3.8.1.5
   trans-1,3-Dichloropropene + H2O <=> trans-3-Chloro-2-propene-1-ol + H+ + Cl-  (cytosol)
   Genes: dia:Dtpsy_1592

5. cis-3-Chloro-2-propene-1-ol:NAD+ oxidoreductase (rxn14089_c), EC 1.1.1.1
   NAD + cis-3-Chloro-2-propene-1-ol <=> NADH + H+ + cis-3-Chloroallyl aldehyde  (cytosol)
   Genes: btk:BT9727_3273 or ene:ENT_01630 or efl:EF62_1273

6. rxn06890 (rxn06890_c), EC 1.2.1.3
   cis-3-Chloroallyl aldehyde + H2O => cis-3-Chloroacrylic acid + 3 H+  (cytosol)
   Genes: ene:ENT_03190

7. Reduced Ferredoxin:Acetylene Oxidoreductase (Atp-Hydrolysing) (rxn06926_c), EC 1.18.6.1
   Ethyne + H2O + ATP + H+ + Reducedferredoxin <=> Ethylene + ADP + Phosphate + Oxidizedferredoxin  (cytosol)
   Genes: mig:Metig_1419

Genes: ene:ENT_03190, dia:Dtpsy_1592, mig:Metig_1419, btk:BT9727_3273, ene:ENT_01630, efl:EF62_1273